EMBL GEMs Peptoniphilus harei ACS 146 V Sch2b, a genome-scale metabolic model of Peptoniphilus harei ACS 146 V Sch2b: subsystems with one or two reactions
The model file names no subsystems; reactions are grouped by the subsystem or pathway that their identifiers have in BiGG, VMH, KEGG or MetaCyc, so a group may be only a fragment of its pathway.

- (R)-3-Hydroxyhexanoyl-[acyl-carrier protein] + CoA ⇌ Acyl carrier protein + (R)-Hydroxyhexanoyl-CoA in the cytosol. 3 Hydroxyacyl ACPCoA Transacylase, no gene assigned.
- 3-Oxohexanoyl-CoA + H+ + NADPH ⇌ NADP+ + (R)-Hydroxyhexanoyl-CoA in the cytosol. 3R  3 Hydroxyacyl CoANADP oxidoreductase (EC 1.1.1.36), no gene assigned.
Subsystem: PHAs Metabolism

- Succinyl-CoA + 3-Oxoadipate → 3-Oxoadipyl-CoA + Succinate in the cytosol. 3-oxoadipate CoA-transferase (EC 2.8.3.6), no gene assigned.
Subsystem: Aromatic Compounds Degradation, B Ketoadipate pathway

- CoA + 3-Oxoadipyl-CoA → Acetyl-CoA + Succinyl-CoA in the cytosol. 3-oxoadipyl-CoA thiolase (EC 2.3.1.174), encoded by WP_005957335.1.
Subsystem: Benzoate degradation

- 3-Oxoadipate [extracellular space] ⇌ 3-Oxoadipate [periplasm]. 3OXOADPt LPAREN ex RPAREN, no gene assigned.
Subsystem: Transport, Outer Membrane

- N-Acetyl-D-glucosamine 6-phosphate ⇌ N-Acetyl-D-glucosamine 1-phosphate in the cytosol. Phosphoacetylglucosamine mutase (EC 5.4.2.3), no gene assigned.
Subsystem: Aminosugars metabolism

- Crotonoyl-CoA + H+ + NADH → Butanoyl-CoA + NAD+ in the cytosol. Acyl-CoA dehydrogenase (butanoyl-CoA) (EC 1.3.99.2), encoded by WP_005957201.1 or WP_005957658.1.
- H+ + Trans-Hex-2-enoyl-CoA + NADH → Hexanoyl-CoA (n-C6:0CoA) + NAD+ in the cytosol. Acyl-CoA dehydrogenase (hexanoyl-CoA) (EC 1.3.1.44), encoded by WP_005957201.1 or WP_005957658.1.
Subsystem: Fatty Acid Degradation

- DAMP + DATP ⇌ 2 DADP in the cytosol. Adenylate kinase (d form), encoded by WP_005957369.1.
Subsystem: Nucleotides

- 5-amino-1-(5-phospho-D-ribosyl)imidazole + 2 H+ → 4-Amino-5-hydroxymethyl-2-methylpyrimidine + Glycolaldehyde + Phosphate in the cytosol. 4 amino 5 hydroxymethyl 2 methylpyrimidine synthetase, encoded by WP_005956909.1.
Subsystem: Thiamine metabolism

- 5-Amino-1-(5-Phospho-D-ribosyl)imidazole-4-carboxamide + ATP + Formate → ADP + 5-Formamido-1-(5-phospho-D-ribosyl)imidazole-4-carboxamide + Phosphate in the cytosol. AICART2 (EC 6.3.4.23), no gene assigned.
Subsystem: Purine metabolism

- 5-amino-1-(5-phospho-D-ribosyl)imidazole + CO2 ⇌ 5-amino-1-(5-phospho-D-ribosyl)imidazole-4-carboxylate + H+ in the cytosol. Phosphoribosylaminoimidazole carboxylase (EC 4.1.1.21), no gene assigned.
Subsystem: IMP Biosynthesis

- H+ + NADH + Propanal ⇌ NAD+ + 1-Propanol in the cytosol. Alcohol dehydrogenase Propanal (EC 1.1.1.202), encoded by WP_005957762.1.
- CoA + NAD+ + Propanal ⇌ H+ + NADH + Propanoyl-CoA in the cytosol. Methylmalonate-semialdehyde dehydrogenase (propanol) (EC 1.2.1.87), encoded by WP_005957734.1 or WP_005957780.1.
Subsystem: 1 2 Propanediol Catabolism

- ATP + CoA + 4 H+ + Benzoate → AMP + Diphosphate + Benzoyl-CoA in the cytosol. Benzoate CoA ligase (EC 6.2.1.25), no gene assigned.
- CoA + 4 H+ + O-Succinylbenzoyl-CoA ⇌ Succinyl-CoA + Benzoyl-CoA in the cytosol. Benzoylsuccinyl-CoA thiolase, no gene assigned.
Subsystem: Aromatic Compound degradation

- ATP [cytosol] + H2O [cytosol] + Calcium [extracellular space] → ADP [cytosol] + Calcium [cytosol] + H+ [cytosol] + Phosphate [cytosol]. Calcium transport via ABC system (EC 3.6.3.8), encoded by WP_005957977.1.
- H+ + NADPH + Oxidized thioredoxin → NADP+ + Reduced thioredoxin in the cytosol. Thioredoxin reductase (NADPH) (EC 1.8.1.9), encoded by WP_005953782.1 or WP_005956950.1 or WP_005957501.1 or WP_005958071.1.
Subsystem: Oxidative Phosphorylation

- DCMP + H+ + H2O ⇌ DUMP + Ammonium in the cytosol. DCMP deaminase (EC 3.5.4.12), encoded by WP_005957383.1.
- Cytosine + Alpha-D-Ribose 1-phosphate → Cytidine + Phosphate in the cytosol. Pyrimidine-nucleoside phosphorylase (cytosine) (EC 2.4.2.2), encoded by WP_005955953.1.
Subsystem: Pyrimidine metabolism

- Dodecanoyl-ACP (n-C12:0ACP) + 2 H+ + Malonyl-[acyl-carrier protein] + NADPH → Acyl carrier protein + CO2 + H2O + NADP+ + Cis-tetradec-7-enoyl-[acyl-carrier protein] (n-C14:1) in the cytosol. Fatty acid biosynthesis (n-C14:1), no gene assigned.
- 3 H+ + Malonyl-[acyl-carrier protein] + 2 NADPH + Octadecanoyl-ACP (n-C18:0ACP) → Acyl carrier protein + CO2 + H2O + 2 NADP+ + Eicosanoyl-ACP (n-C20:0) in the cytosol. Fatty acid biosynthesis (n-C20:0), no gene assigned.
Subsystem: Fatty acid synthesis

- 2 Fe3+ [extracellular space] + Ubiquinol [cytosol] → 2 Fe2+ [extracellular space] + 2 H+ [extracellular space] + Ubiquinone [cytosol]. Quinon:iron(III) oxidoreductase, no gene assigned.
- 3 H+ [cytosol] + NADH [cytosol] + Ubiquinone [cytosol] → NAD+ [cytosol] + 2 H+ [extracellular space] + Ubiquinol [cytosol]. NADH dehydrogenase, encoded by WP_005955652.1.
Subsystem: Energy Metabolism

- CO2 + 5,10-Methylenetetrahydrofolate + NADH + Ammonium → Glycine + NAD+ + 5,6,7,8-Tetrahydrofolate in the cytosol. GLYCL 2 (EC 2.1.2.10), encoded by WP_005957782.1.
- 3 Menaquinol 8 [cytosol] + 2 H+ [periplasm] + Nitrite [periplasm] → 3 Menaquinone 8 [cytosol] + 2 H2O [periplasm] + Ammonium [periplasm]. Nitrite Reductase (Menaquinole-8, periplasm), no gene assigned.
Subsystem: Nitrogen metabolism

- Glyoxylate + H+ + NADH → Glycolate + NAD+ in the cytosol. Glycolate dehydrogenase (NAD) (EC 1.1.1.79), encoded by WP_005955079.1.
- Glyoxylate + H+ + NADPH → Glycolate + NADP+ in the cytosol. Glycolate dehydrogenase (NADP) (EC 1.1.1.79), encoded by WP_005955079.1.
Subsystem: Glyoxylate Metabolism

- Glycolate + O2 → Glyoxylate + Hydrogen peroxide in the cytosol. Glycolate oxidase (EC 1.1.3.15), encoded by WP_005957416.1.
- Glyoxylate + L-Serine ⇌ Glycine + Hydroxypyruvate in the cytosol. Serine-glyoxilate aminotransferase (EC 2.6.1.45), no gene assigned.
Subsystem: Glyoxylate and dicarboxylate metabolism

- (R)-S-Lactoylglutathione ⇌ Reduced glutathione + Methylglyoxal in the cytosol. Glyoxalase I; Ni-dependent (EC 4.4.1.5), no gene assigned.
Subsystem: Calvin cycle/Pentose phosphate pathway

- 2 Reduced glutathione + Hydrogen peroxide → Oxidized glutathione + 2 H2O in the cytosol. Glutathione peridoxase (EC 1.11.1.9), encoded by WP_005958104.1.
Subsystem: Glutathione metabolism

- 2 H+ + NADH + Hydroxylamine → H2O + NAD+ + Ammonium in the cytosol. Hydroxylamine reductase (EC 1.7.99.1), encoded by WP_005957340.1.
Subsystem: Nitrite metabolism

- Butanoyl-CoA ⇌ Isobutyryl-CoA in the cytosol. Isobutyryl-CoA mutase (EC 5.4.99.13), no gene assigned.
- Acetoacetate + Succinyl-CoA → Acetoacetyl-CoA + Succinate in the cytosol. 3-oxoacid CoA-transferase (Succinyl-CoA: acetoacetate) (EC 2.8.3.5), encoded by WP_005955917.1.
Subsystem: Central Metabolism

- L-alanine-L-glutamate + H2O → L-Alanine + L-Glutamate in the cytosol. L-alanyl-gamma-L-glutamate peptidase (EC 3.4.13.18), encoded by WP_005957456.1 or WP_005957589.1.
Subsystem: Murein Recycling

- D-Glucose 6-phosphate → 1D-myo-Inositol 1-phosphate in the cytosol. Myo Inositol 1 phosphate synthase (EC 5.5.1.4), no gene assigned.
Subsystem: Inositol phosphate metabolism

- H+ + Nicotinate + 5-Phospho-alpha-D-ribose 1-diphosphate → Nicotinate D-ribonucleotide + Diphosphate in the cytosol. NAPRTase (EC 2.4.2.11), encoded by WP_005955534.1.
Subsystem: Nicotinate and nicotinamide metabolism

- ATP + H2O → ADP + H+ + Phosphate in the cytosol. Nucleoside-triphosphatase (ATP) (EC 3.6.4.9), encoded by WP_005956722.1 or WP_005957545.1 or WP_005957554.1.
- ATP + H2O → ADP + H+ + Phosphate in the cytosol. ATP maintenance requirement (EC 3.6.1.15, 3.6.1.3, 3.6.1.5), spontaneous (no gene).
Subsystem: Biomass and maintenance functions

- 5 H+ + Nitrite + 2 Ferredoxin (reduced form 4:2) → H2O + 2 Ferredoxin (oxidized form 4:2) + Hydroxylamine in the cytosol. Nitrite Reductase (hydroxylamine forming), no gene assigned.
Subsystem: Nitrate Reduction Pathway

- ATP + Bicarbonate + Pyruvate → ADP + H+ + Oxaloacetate + Phosphate in the cytosol. Pyruvate carboxylase (EC 6.4.1.1), encoded by WP_005957839.1 or (WP_005955942.1 and WP_005958143.1).
Subsystem: TCA cycle

- H2O + Diphosphate → H+ + 2 Phosphate in the cytosol. Inorganic diphosphatase (EC 3.6.1.1), encoded by WP_005955192.1 or WP_005955831.1 or WP_005955969.1.
- H2O + Inorganic triphosphate → H+ + Phosphate + Diphosphate in the cytosol. Inorganic triphosphatase (EC 3.6.1.25), encoded by WP_005955192.1 or WP_005955831.1.
Subsystem: Anaplerotic Reactions

- ATP + Bicarbonate + Propanoyl-CoA → ADP + H+ + (S)-Methylmalonyl-CoA + Phosphate in the cytosol. Propionyl-CoA carboxylase (EC 6.4.1.3), encoded by WP_005956976.1.
Subsystem: Propanoate metabolism

- ATP + Diphosphate → ADP + Inorganic triphosphate in the cytosol. Polyphosphate kinase, encoded by WP_050784666.1.
- ATP + Phosphate → ADP + Diphosphate in the cytosol. Polyphosphate kinase, encoded by WP_050784666.1.
Subsystem: Respiration

- ATP + D-Ribulose → ADP + H+ + D-Ribulose 5-phosphate in the cytosol. RBK Dr (EC 2.7.1.16, 2.7.1.47), no gene assigned.
Subsystem: Pentose and glucuronate interconversions

- Hydrogen peroxide + Reduced thioredoxin → 2 H2O + Oxidized thioredoxin in the cytosol. Hydrogen peroxide reductase (thioredoxin) (EC 1.11.1.16), encoded by WP_005957228.1 and WP_005958071.1.
Subsystem: Cofactor and Prosthetic Group Metabolism

- L-Threonine → Acetaldehyde + Glycine in the cytosol. Threonine aldolase (EC 4.1.2.5), encoded by WP_005955322.1.
Subsystem: Glycine, serine, alanine, and threonine metabolism

- 2-Oxoglutarate + L-Tryptophan ⇌ L-Glutamate + Indolepyruvate in the cytosol. Tryptophan transaminase (EC 2.6.1.27), encoded by WP_005955119.1 or WP_005957945.1.
Subsystem: Tryptophan metabolism

- H2O + UDP-N-acetyl-D-glucosamine → N-Acetyl-D-mannosamine + H+ + UDP in the cytosol. UDP-N-acetyl-D-glucosamine 2-epimerase (Hydrolysis) (EC 5.1.3.7), encoded by WP_005957323.1.
Subsystem: Aminosugar metabolism